DNA replication - Bradyrhizobium sp. 62B
KEGG pathway bray03030
Organism: Bradyrhizobium sp. 62B (Prokaryotes > Bacteria > Alphaproteobacteria > Bradyrhizobium)
Projected from a reference pathway through KEGG orthologs, so not all of it need apply to this organism.
Only part of this genome's gene assignments is listed here.
Class: Genetic Information Processing > Replication and repair

[Genes]
ligA (ML401_26880): DNA ligase (NAD+) [K01972; EC 6.5.1.2]
dnaG (ML401_05370): DNA primase [K02316; EC 2.7.7.101]
polA (ML401_32210): DNA polymerase I [K02335; EC 2.7.7.7]
dnaE (ML401_14710): DNA polymerase III subunit alpha [K02337; EC 2.7.7.7]
dnaN (ML401_33825): DNA polymerase III subunit beta [K02338; EC 2.7.7.7]
holA (ML401_00040): DNA polymerase III subunit delta [K02340; EC 2.7.7.7]
ML401_25785: 3'-5' exonuclease [K02342; EC 2.7.7.7]
rnhA (ML401_31250): ribonuclease HI [K03469; EC 3.1.26.4]
